Peptidoglycan biosynthesis in Neisseria weaveri
Subsystem of 28091.9 (emmamglass/PATHGENN), a genome-scale metabolic model of Neisseria weaveri. It holds 6 reactions and 11 genes.
The model file names no subsystems; reactions are grouped by the subsystem or pathway that their identifiers have in BiGG, VMH, KEGG or MetaCyc, so a group may be only a fragment of its pathway.
The model names genes by KEGG entries, such as nwe:SAMEA3174300_1592. These are probably homologs, not this organism's own genes.

reaction | equation | compartment | EC | gene rule | PMID
Udp-N-Acetylmuramoyl-L-Alanyl-D-Glutamyl-L-Lysine:Alanyl-D-Alanine Ligase (Adp-Forming) | UDP-N-acetylmuramoyl-L-alanyl-D-glutamyl-L-lysine + ATP + Ala-Ala <-> UDP-N-acetylmuramoyl-L-alanyl-D-glutamyl-L-lysyl-D-alanyl-D-alanine + ADP + Phosphate + H+ | cytosol | 6.3.2.10 | nwe:SAMEA3174300_1592 or hmo:HM1_1592 or net:Neut_0907 or halk:CUU95_12670 | -
Undecaprenyl-diphosphate phosphohydrolase | Bactoprenyl diphosphate + H2O -> Phosphate + 2 H+ + Undecaprenylphosphate | cytosol | 3.6.1.27 | ocd:FHY55_14775 or psed:DM292_00360 or tmai:FVE67_06405 or nwe:SAMEA3174300_0173 | -
Udpmurac(Oyl-L-Ala-D-Gamma-Glu-L-Lys-D-Ala-D-Ala):Undecaprenyl-Phosphate Phospho-N-Acetylmuramoyl-Pentapeptide-Transferase | Undecaprenylphosphate + UDPMurAc(oyl-L-Ala-D-gamma-Glu-L-Lys-D-Ala-D-Ala) <-> MurAc(oyl-L-Ala-D-gamma-Glu-L-Lys-D-Ala-D-Ala)-diphospho- undecaprenol + UMP | cytosol | 2.7.8.13 | nwe:SAMEA3174300_1590 | -
Udp-N-Acetylmuramoyl-L-Alanyl-Gamma-D-Glutamyl-Meso-2,6-Diaminopimeloyl-D-Alanyl-D-Alanine:Undecaprenyl-Phosphate Phospho-N-Acetylmuramoyl-Pentapeptide-Transferase | Undecaprenylphosphate + UDP-N-acetylmuramoyl-L-alanyl-D-glutamyl-6-carboxy-L-lysyl-D-alanyl- D-alanine <-> UMP + Undecaprenyl-diphospho-N-acetylmuramoyl-L-alanyl-D-glutamyl-meso-2-6-diaminopimeloyl-D-alanyl-D-alanine | cytosol | 2.7.8.13 | nwe:SAMEA3174300_1590 | -
Udp-N-Acetyl-D-Glucosamine:Undecaprenyl-Diphospho-N-Acetylmuramoyl-L-Alanyl-Gamma-D-Glutamyl-Meso-2,6-Diaminopimeloyl-D-Alanyl-D-Alanine 4-Beta-N-Acetylglucosaminlytransferase | Undecaprenyl-diphospho-N-acetylmuramoyl-L-alanyl-D-glutamyl-meso-2-6-diaminopimeloyl-D-alanyl-D-alanine + UDP-N-acetylglucosamine <-> Undecaprenyl-diphospho-N-acetylmuramoyl--N-acetylglucosamine-L-ala-D-glu-meso-2-6-diaminopimeloyl-D-ala-D-ala + UDP | cytosol | 2.4.1.227 | nwe:SAMEA3174300_1586 or lxy:O159_16300 | -
Udp-N-Acetyl-D-Glucosamine:N-Acetyl-Alpha-D-Muramyl(Oyl-L-Ala-Gamma-D-Glu-L-Lys-D-Ala-D-Ala)-Diphosphoundecaprenol 4-Beta-N-Acetylglucosaminlytransferase | MurAc(oyl-L-Ala-D-gamma-Glu-L-Lys-D-Ala-D-Ala)-diphospho- undecaprenol + UDP-N-acetylglucosamine <-> Undecaprenyl-diphospho-N-acetylmuramoyl-(N-acetylglucosamine)-L-alanyl-gamma-D-glutamyl-L-lysyl-D-alanyl-D-alanine + UDP | cytosol | 2.4.1.227 | nwe:SAMEA3174300_1586 or lxy:O159_16300 | -

Genes: nwe:SAMEA3174300_1592, hmo:HM1_1592, net:Neut_0907, halk:CUU95_12670, nwe:SAMEA3174300_1586, lxy:O159_16300, nwe:SAMEA3174300_1590, ocd:FHY55_14775, psed:DM292_00360, tmai:FVE67_06405, nwe:SAMEA3174300_0173